One subsystem of AGORA2 Escherichia coli DEC14D, a genome-scale metabolic model of Escherichia coli DEC14D, version 2.01: 4 reactions and 7 genes.

- (R)-5-Diphosphomevalonate + ATP → ADP + Carbon dioxide + Isopentenyl diphosphate + hydrogenphosphate in the cytosol. Diphosphomevalonate Decarboxylase, Cytosol, encoded by WP_000137657.1. MetaNetX MNXR68753.
- Isopentenyl diphosphate ⇌ Dimethylallyl diphosphate in the cytosol. Isopentenyl-Diphosphate D-Isomerase (EC 5.3.3.2), encoded by BE27_RS08500 or WP_001192814.1. Rhea 23287; KEGG R01123; MetaNetX MNXR100796.
- Farnesyl diphosphate ⇌ alpha-Farnesene + Diphosphate in the cytosol. (2E,6E)-farnesyl-diphosphate diphosphate-lyase(alpha-farnesene-forming), encoded by BE27_RS11095 or WP_001297933.1.
- ATP + (R)-mevalonate → (R)-5-phosphonatomevalonate(3-) + ADP + proton in the cytosol. Mevalonate Kinase (ATP) Cytosol, encoded by WP_001219321.1 or BE27_RS11000. MetaNetX MNXR3507.

Genes: WP_000137657.1, BE27_RS11095, WP_001297933.1, BE27_RS08500, WP_001192814.1, WP_001219321.1, BE27_RS11000

Subsystem: Squalene and cholesterol synthesis